Fructose and mannose metabolism in Oceanobacillus iheyensis (strain DSM 14371 / JCM 11309 / KCTC 3954 / HTE831)
Subsystem of Path2Models BMID000000140935, a genome-scale metabolic model of Oceanobacillus iheyensis (strain DSM 14371 / JCM 11309 / KCTC 3954 / HTE831). It holds 25 reactions and 39 genes.
The model assigns no subsystems; reactions are grouped by the KEGG pathway of their KEGG reaction, so a group may be only a fragment of its pathway. Arrows are two-way because the pipeline did not curate directions.

- D-fructofuranose 1,6-bisphosphate(4-) ⇌ D-glyceraldehyde 3-phosphate + glycerone phosphate in the intracellular. D-fructose-1,6-bisphosphate D-glyceraldehyde-3-phosphate-lyase (glycerone-phosphate-forming) (EC 4.1.2.13), encoded by OB3005 or OB3245 or MetaCyc_GI2A_3094_MONOMER or MetaCyc_GI2A_3334_MONOMER.
- glycerone phosphate ⇌ D-glyceraldehyde 3-phosphate in the intracellular. D-glyceraldehyde-3-phosphate aldose-ketose-isomerase (EC 5.3.1.1), encoded by OB2436 or MetaCyc_GI2A_2519_MONOMER.
- D-glyceraldehyde + glycerone phosphate ⇌ D-fructofuranose 1-phosphate(2-) in the intracellular. D-Fructose 1-phosphate D-glyceraldehyde-3-phosphate-lyase (EC 4.1.2.13), encoded by OB3005 or OB3245 or MetaCyc_GI2A_3094_MONOMER or MetaCyc_GI2A_3334_MONOMER.
- 2 H(+) + Protein histidine + D-fructofuranose 1-phosphate(2-) ⇌ beta-D-fructofuranose + Protein N(pi)-phospho-L-histidine in the intracellular. Protein-N(pai)-phosphohistidine:sugar N(pai)-phosphotransferase (EC 2.7.1.69), encoded by OB0838.
- 2 H(+) + Protein histidine + D-sorbitol-6-phosphate ⇌ D-mannitol + Protein N(pi)-phospho-L-histidine in the intracellular. Protein-N(pai)-phosphohistidine:sugar N(pai)-phosphotransferase (EC 2.7.1.69), encoded by OB2601 or OB2603.
- 2 H(+) + D-mannopyranose 6-phosphate(2-) + Protein histidine ⇌ D-mannopyranose + Protein N(pi)-phospho-L-histidine in the intracellular. Protein-N(pai)-phosphohistidine:sugar N(pai)-phosphotransferase (EC 2.7.1.69), encoded by OB3373 or OB3374 or OB3375.
- H(+) + D-mannopyranose 6-phosphate(2-) + ADP ⇌ D-mannopyranose + ATP in the intracellular. ATP:D-mannose 6-phosphotransferase (EC 2.7.1.1, 2.7.1.7), encoded by OB3373 or OB3374 or OB3375.
- H(+) + NADH(2-) + beta-D-fructofuranose ⇌ D-glucitol + NAD(+) in the intracellular. D-Glucitol:NAD+ 2-oxidoreductase (EC 1.1.1.12, 1.1.1.14, 1.1.1.15, 1.1.1.9), encoded by OB2750 or OB2752 or OB3238 or OB3258.
- H(+) + NADH(2-) + beta-D-fructofuranose 6-phosphate(2-) ⇌ NAD(+) + D-sorbitol-6-phosphate in the intracellular. D-Mannitol-1-phosphate:NAD+ 5-oxidoreductase (EC 1.1.1.140, 1.1.1.17), encoded by OB2600.
- alpha-D-glucose ⇌ beta-D-fructofuranose in the intracellular. alpha-D-Glucose aldose-ketose-isomerase (EC 5.3.1.5), encoded by OB3119.
- H(+) + ADP + beta-D-fructofuranose 6-phosphate(2-) ⇌ beta-D-fructofuranose + ATP in the intracellular. ATP:D-fructose 6-phosphotransferase (EC 2.7.1.1, 2.7.1.4), encoded by OB2757 or MetaCyc_GI2A_1995_MONOMER.
- H(+) + ADP + D-fructofuranose 1-phosphate(2-) ⇌ beta-D-fructofuranose + ATP in the intracellular. ATP:D-fructose 1-phosphotransferase (EC 2.7.1.3), encoded by OB0838.
- H(+) + D-fructofuranose 1,6-bisphosphate(4-) + ADP ⇌ ATP + D-fructofuranose 1-phosphate(2-) in the intracellular. ATP:D-fructose-1-phosphate 6-phosphotransferase (EC 2.7.1.56), encoded by OB0839 or MetaCyc_GI2A_902_MONOMER.
- (S)-lactaldehyde + glycerone phosphate ⇌ L-rhamnulose 1-phosphate(2-) in the intracellular. L-Rhamnulose-1-phosphate lactaldehyde-lyase (EC 4.1.2.19), encoded by OB0497 or MetaCyc_GI2A_542_MONOMER.
- H(+) + L-rhamnulose 1-phosphate(2-) + ADP ⇌ L-rhamnulose + ATP in the intracellular. ATP:L-rhamnulose 1-phosphotransferase (EC 2.7.1.5), encoded by OB0495 or MetaCyc_GI2A_540_MONOMER.
- L-rhamnulose ⇌ L-rhamnopyranose in the intracellular. L-Rhamnose ketol-isomerase (EC 5.3.1.14), encoded by OB0496 or MetaCyc_GI2A_541_MONOMER.
- L-rhamnofuranose ⇌ L-rhamnopyranose in the intracellular. R02438, no gene assigned.
- (S)-lactaldehyde + glycerone phosphate ⇌ L-fuculose 1-phosphate(2-) in the intracellular. L-Fuculose-1-phosphate lactaldehyde-lyase (EC 4.1.2.17), encoded by MetaCyc_GI2A_3343_MONOMER.
- H(+) + D-fructofuranose 1,6-bisphosphate(4-) + ADP ⇌ ATP + beta-D-fructofuranose 6-phosphate(2-) in the intracellular. ATP:D-fructose-6-phosphate 1-phosphotransferase (EC 2.7.1.11), encoded by OB2172 or OB2859 or OB3002 or MetaCyc_GI2A_2253_MONOMER.
- H2O + D-fructofuranose 1,6-bisphosphate(4-) ⇌ beta-D-fructofuranose 6-phosphate(2-) + phosphate in the intracellular. D-Fructose-1,6-bisphosphate 1-phosphohydrolase (EC 3.1.3.11), encoded by OB2859 or OB3002 or OB2172 or MetaCyc_GI2A_2949_MONOMER or MetaCyc_GI2A_3091_MONOMER.
- beta-D-fructofuranose 6-phosphate(2-) ⇌ D-mannopyranose 6-phosphate(2-) in the intracellular. D-mannose-6-phosphate aldose-ketose-isomerase (EC 5.3.1.8), encoded by OB2765 or MetaCyc_GI2A_2852_MONOMER.
- alpha-D-mannose 1-phosphate(2-) ⇌ D-mannopyranose 6-phosphate(2-) in the intracellular. D-mannose 6-phosphate 1,6-phosphomutase (EC 5.4.2.8), encoded by MetaCyc_GI2A_3126_MONOMER.
- H(+) + D-fructofuranose 1,6-bisphosphate(4-) + phosphate ⇌ diphosphate(3-) + beta-D-fructofuranose 6-phosphate(2-) in the intracellular. diphosphate:D-fructose-6-phosphate 1-phosphotransferase (EC 2.7.1.90), encoded by OB2172 or OB2859 or OB3002.
- H(+) + GTP + alpha-D-mannose 1-phosphate(2-) ⇌ diphosphate(3-) + GDP-alpha-D-mannose in the intracellular. GTP:alpha-D-mannose-1-phosphate guanylyltransferase (EC 2.7.7.13), no gene assigned.
- H(+) + NADPH + L-sorbose 1-phosphate ⇌ D-glucitol 6-phosphate + NADP(+) in the intracellular. R03234 (EC 1.1.1.-), encoded by OB3059.

Genes: OB3005, OB3245, MetaCyc_GI2A_3094_MONOMER, MetaCyc_GI2A_3334_MONOMER, OB2436, MetaCyc_GI2A_2519_MONOMER, OB2172, OB2859, OB3002, MetaCyc_GI2A_2253_MONOMER, MetaCyc_GI2A_2949_MONOMER, MetaCyc_GI2A_3091_MONOMER, OB0838, OB2750, OB2752, OB3238, OB3258, OB3119, OB2601, OB2603, OB3373, OB3374, OB3375, OB2757, MetaCyc_GI2A_1995_MONOMER, OB2600, OB2765, MetaCyc_GI2A_2852_MONOMER, OB0839, MetaCyc_GI2A_902_MONOMER, OB0496, MetaCyc_GI2A_541_MONOMER, OB0495, MetaCyc_GI2A_540_MONOMER, OB0497, MetaCyc_GI2A_542_MONOMER, OB3059, MetaCyc_GI2A_3343_MONOMER, MetaCyc_GI2A_3126_MONOMER